Glycolysis / Gluconeogenesis in Plasmodium falciparum (isolate Dd2)
Subsystem of Path2Models BMID000000141165, a genome-scale metabolic model of Plasmodium falciparum (isolate Dd2). It holds 28 reactions and 26 genes.
The model assigns no subsystems; reactions are grouped by the KEGG pathway of their KEGG reaction, so a group may be only a fragment of its pathway. Arrows are two-way because the pipeline did not curate directions.

1. D-fructose-1,6-bisphosphate D-glyceraldehyde-3-phosphate-lyase (glycerone-phosphate-forming) (MNXR2184_i), EC 4.1.2.13
   D-fructofuranose 1,6-bisphosphate(4-) ⇌ D-glyceraldehyde 3-phosphate + glycerone phosphate  (intracellular)
   Genes: PFDG_04161

2. D-glyceraldehyde-3-phosphate:NAD+ oxidoreductase (phosphorylating) (MNXR2549_i), EC 1.2.1.12, 1.2.1.13, 1.2.1.59
   H(+) + NADH(2-) + 3-phosphonato-D-glyceroyl phosphate(4-) ⇌ D-glyceraldehyde 3-phosphate + NAD(+) + phosphate  (intracellular)
   Genes: PFDG_03131

3. D-glyceraldehyde-3-phosphate aldose-ketose-isomerase (MNXR5115_i), EC 5.3.1.1
   glycerone phosphate ⇌ D-glyceraldehyde 3-phosphate  (intracellular)
   Genes: PFDG_01159 or PFDG_03967

4. D-glyceraldehyde-3-phosphate:NADP+ oxidoreductase (phosphorylating) (MNXR2550_i), EC 1.2.1.13, 1.2.1.59
   H(+) + 3-phosphonato-D-glyceroyl phosphate(4-) + NADPH ⇌ NADP(+) + D-glyceraldehyde 3-phosphate + phosphate  (intracellular)
   Genes: PFDG_03131

5. enzyme N6-(dihydrolipoyl)lysine:NAD+ oxidoreductase (MNXR60456_i), EC 1.8.1.4
   H(+) + NADH(2-) + Enzyme N6-(lipoyl)lysine ⇌ dihydrolipoylprotein + NAD(+)  (intracellular)
   Genes: PFDG_01826 or PFDG_01917 or PFDG_00626 or PFDG_02142 or PFDG_00426 or PFDG_01729 or PFDG_02699 or PFDG_01246 or PFDG_01994 or PFDG_04165

6. acetyl-CoA:enzyme N6-(dihydrolipoyl)lysine S-acetyltransferase (MNXR15075_i), EC 2.3.1.12
   dihydrolipoylprotein + acetyl-CoA(4-) ⇌ CoA + [Dihydrolipoyllysine-residue acetyltransferase] S-acetyldihydrolipoyllysine  (intracellular)
   Genes: PFDG_01246 or PFDG_01826 or PFDG_01917 or PFDG_01994 or PFDG_04165

7. R03270 (MNXR59470_i), EC 1.2.4.1
   H(+) + [Dihydrolipoyllysine-residue acetyltransferase] S-acetyldihydrolipoyllysine + Thiamine diphosphate ⇌ 2-Hydroxyethyl-ThPP + Enzyme N6-(lipoyl)lysine  (intracellular)
   Genes: PFDG_01994 or PFDG_04165 or PFDG_01246 or PFDG_01826 or PFDG_01917

8. pyruvate:thiamin diphosphate acetaldehydetransferase (decarboxylating) (MNXR59103_i), EC 1.2.4.1, 2.2.1.6, 4.1.1.1
   H(+) + H(+) + pyruvate + Thiamine diphosphate ⇌ CO(2) + 2-Hydroxyethyl-ThPP  (intracellular)
   Genes: PFDG_01994 or PFDG_04165 or PFDG_01246 or PFDG_01826 or PFDG_01917

9. ATP:oxaloacetate carboxy-lyase (transphosphorylating;phosphoenolpyruvate-forming) (MNXR4383_i), EC 4.1.1.49
   CO(2) + ADP + phosphoenolpyruvate ⇌ ATP + oxaloacetate  (intracellular)
   Genes: PFDG_01662 or PFDG_03443

10. GTP:oxaloacetate carboxy-lyase (adding GTP;phosphoenolpyruvate-forming) (MNXR55831_i), EC 4.1.1.32
   H(+) + oxaloacetate + GTP ⇌ CO(2) + GDP(2-) + phosphoenolpyruvate  (intracellular)
   Genes: PFDG_01662 or PFDG_03443

11. pyruvate:ferredoxin 2-oxidoreductase (CoA-acetylating) (MNXR56605_i), EC 1.2.7.-, 1.2.7.1
   H(+) + CO(2) + reduced ferredoxin + acetyl-CoA(4-) ⇌ CoA + oxidized ferredoxin + pyruvate  (intracellular)
   Genes: PFDG_01246 or PFDG_01826 or PFDG_01917 or PFDG_01994 or PFDG_04165

12. ATP:pyruvate 2-O-phosphotransferase (MNXR4545_i), EC 2.7.1.40
   pyruvate + ATP ⇌ H(+) + ADP + phosphoenolpyruvate  (intracellular)
   Genes: PFDG_01420 or PFDG_03264 or PFDG_00233 or PFDG_03244

13. 2-phospho-D-glycerate hydro-lyase (phosphoenolpyruvate-forming) (MNXR1898_i), EC 4.2.1.11
   H2O + phosphoenolpyruvate ⇌ 2-phospho-D-glycerate  (intracellular)
   Genes: PFDG_04358

14. ITP:oxaloacetate carboxy-lyase (adding ITP; phosphoenolpyruvate-forming) (MNXR57656_i), EC 4.1.1.32, 4.1.1.49
   H(+) + CO(2) + phosphoenolpyruvate + IDP ⇌ ITP(3-) + oxaloacetate  (intracellular)
   Genes: PFDG_01662 or PFDG_03443

15. alpha-D-Glucose 6-phosphate ketol-isomerase (MNXR35757_i), EC 5.3.1.9
   beta-D-fructofuranose 6-phosphate(2-) ⇌ alpha-D-glucose 6-phosphate(2-)  (intracellular)
   Genes: PFDG_01566

16. alpha-D-Glucose 1-phosphate 1,6-phosphomutase (MNXR34277_i), EC 5.4.2.10, 5.4.2.2, 5.4.2.5, 5.4.2.6, 5.4.2.8
   alpha-D-glucose 6-phosphate(2-) ⇌ alpha-D-glucose 1-phosphate(2-)  (intracellular)
   Genes: PFDG_03764

17. alpha-D-Glucose 6-phosphate ketol-isomerase (MNXR6501_i), EC 5.1.3.15, 5.3.1.9
   alpha-D-glucose 6-phosphate(2-) ⇌ beta-D-glucose 6-phosphate(2-)  (intracellular)
   Genes: PFDG_01566

18. D-glucose-6-phosphate aldose-ketose-isomerase (MNXR31472_i), EC 5.3.1.9
   beta-D-fructofuranose 6-phosphate(2-) ⇌ beta-D-glucose 6-phosphate(2-)  (intracellular)
   Genes: PFDG_01566

19. ATP:beta-D-glucose 6-phosphotransferase (MNXR5673_i), EC 2.7.1.1, 2.7.1.2
   H(+) + beta-D-glucose 6-phosphate(2-) + ADP ⇌ beta-D-glucose + ATP  (intracellular)
   Genes: PFDG_04244

20. Polyphosphate:D-glucose 6-phosphotransferase (MNXR14975_i), EC 2.7.1.63
   beta-D-glucose + an oligophosphate ⇌ an oligophosphate + beta-D-glucose 6-phosphate(2-)  (intracellular)
   Genes: PFDG_04244

21. Polyphosphate:D-glucose 6-phosphotransferase (MNXR14977_i), EC 2.7.1.63
   an oligophosphate + alpha-D-glucose ⇌ an oligophosphate + alpha-D-glucose 6-phosphate(2-)  (intracellular)
   Genes: PFDG_04244

22. ATP:alpha-D-glucose 6-phosphotransferase (MNXR14890_i), EC 2.7.1.1, 2.7.1.2
   H(+) + alpha-D-glucose 6-phosphate(2-) + ADP ⇌ ATP + alpha-D-glucose  (intracellular)
   Genes: PFDG_04244

23. alpha-D-Glucose 6-phosphate phosphohydrolase (MNXR14892_i), EC 3.1.3.9
   H2O + alpha-D-glucose 6-phosphate(2-) ⇌ phosphate + alpha-D-glucose  (intracellular)
   Genes: PFDG_04244

24. ADP:D-glucose 6-phosphotransferase (MNXR18584_i), EC 2.7.1.147
   H(+) + AMP + alpha-D-glucose 6-phosphate(2-) ⇌ ADP + alpha-D-glucose  (intracellular)
   Genes: PFDG_04244

25. ADP:D-glucose 6-phosphotransferase (MNXR18585_i), EC 2.7.1.147
   H(+) + AMP + beta-D-glucose 6-phosphate(2-) ⇌ beta-D-glucose + ADP  (intracellular)
   Genes: PFDG_04244

26. ATP:3-phospho-D-glycerate 1-phosphotransferase (MNXR4189_i), EC 2.7.2.3
   3-phosphonato-D-glyceroyl phosphate(4-) + ADP ⇌ 3-phospho-D-glycerate + ATP  (intracellular)
   Genes: PFDG_02970

27. Acetate:CoA ligase (AMP-forming) (MNXR453_i), EC 6.2.1.1
   diphosphate(3-) + AMP + acetyl-CoA(4-) ⇌ CoA + acetate + ATP  (intracellular)
   Genes: PFDG_03330

28. Acetate:CoA ligase (ADP-forming) (MNXR9724_i), EC 6.2.1.13
   CoA + acetate + ATP ⇌ acetyl-CoA(4-) + ADP + phosphate  (intracellular)
   Genes: PFDG_03330